Carbon metabolism - Tunturiibacter psychrotolerans
KEGG pathway tpsc01200
Organism: Tunturiibacter psychrotolerans (Prokaryotes > Bacteria > Acidobacteriota > Tunturiibacter)
Derived from the reference map by orthology, which does not show that the pathway is active here.
Only part of this genome's gene assignments is listed here.
Class: Pathway map

[Glycolysis (Embden-Meyerhof pathway), glucose => pyruvate (module M00001, complete in this genome)]
(1) alpha-D-Glucose => alpha-D-Glucose 6-phosphate. ATP + alpha-D-Glucose <=> ADP + alpha-D-Glucose 6-phosphate (R01786, EC 2.7.1.2). Catalysed by glucokinase: glk (RBB77_23010).
(2) alpha-D-Glucose 6-phosphate <=> D-Fructose 6-phosphate (R13199, EC 5.3.1.9). Catalysed by glucose-6-phosphate isomerase: pgi (RBB77_18965).
(3) D-Fructose 6-phosphate => D-Fructose 1,6-bisphosphate. Reaction R00756 or R05805.
(4) D-Fructose 1,6-bisphosphate <=> Glycerone phosphate + D-Glyceraldehyde 3-phosphate. Reaction R01068.
(5) Glycerone phosphate <=> D-Glyceraldehyde 3-phosphate. D-Glyceraldehyde 3-phosphate <=> Glycerone phosphate (R01015, EC 5.3.1.1). Catalysed by triosephosphate isomerase (TIM): tpiA (RBB77_10665).
(6) D-Glyceraldehyde 3-phosphate <=> 3-Phospho-D-glyceroyl phosphate. D-Glyceraldehyde 3-phosphate + Orthophosphate + NAD+ <=> 3-Phospho-D-glyceroyl phosphate + NADH + H+ (R01061, EC 1.2.1.12). Catalysed by glyceraldehyde 3-phosphate dehydrogenase (phosphorylating): gap (RBB77_10695).
(7) 3-Phospho-D-glyceroyl phosphate <=> 3-Phospho-D-glycerate. Reaction R01512.
(8) 3-Phospho-D-glycerate <=> 2-Phospho-D-glycerate. 2-Phospho-D-glycerate <=> 3-Phospho-D-glycerate (R01518, EC 5.4.2.12). Catalysed by 2,3-bisphosphoglycerate-independent phosphoglycerate mutase: gpmI (RBB77_11945).
(9) 2-Phospho-D-glycerate <=> Phosphoenolpyruvate. 2-Phospho-D-glycerate <=> Phosphoenolpyruvate + H2O (R00658, EC 4.2.1.11). Catalysed by enolase 1/2/3: eno (RBB77_11920).
(10) Phosphoenolpyruvate => Pyruvate. ATP + Pyruvate <=> ADP + Phosphoenolpyruvate (R00200, EC 2.7.1.40). Catalysed by pyruvate kinase: pyk (RBB77_19070).

[Pentose phosphate pathway, oxidative phase, glucose-6P => ribulose-5P (module M00006, complete in this genome)]
(1) beta-D-Glucose 6-phosphate => D-Glucono-1,5-lactone 6-phosphate. beta-D-Glucose 6-phosphate + NADP+ <=> D-Glucono-1,5-lactone 6-phosphate + NADPH + H+ (R02736, EC 1.1.1.363, 1.1.1.49). Catalysed by glucose-6-phosphate 1-dehydrogenase: zwf (RBB77_18955), zwf (RBB77_23020). Alternatively: beta-D-Glucose 6-phosphate + NAD+ <=> D-Glucono-1,5-lactone 6-phosphate + NADH + H+ (R10907, EC 1.1.1.363). Catalysed by glucose-6-phosphate 1-dehydrogenase: zwf.
(2) D-Glucono-1,5-lactone 6-phosphate => 6-Phospho-D-gluconate. D-Glucono-1,5-lactone 6-phosphate + H2O <=> 6-Phospho-D-gluconate (R02035, EC 3.1.1.31). Catalysed by 6-phosphogluconolactonase: pgl (RBB77_23015).
(3) 6-Phospho-D-gluconate => D-Ribulose 5-phosphate. 6-Phospho-D-gluconate + NADP+ <=> D-Ribulose 5-phosphate + CO2 + NADPH + H+ (R01528, EC 1.1.1.44). Catalysed by 6-phosphogluconate dehydrogenase: gnd (RBB77_18600), gnd (RBB77_18960), gnd (RBB77_23025). Alternatively: 6-Phospho-D-gluconate + NAD+ <=> D-Ribulose 5-phosphate + CO2 + NADH + H+ (R10221, EC 1.1.1.343). Catalysed by 6-phosphogluconate dehydrogenase: gnd.

[Pentose phosphate pathway, non-oxidative phase, fructose-6P => ribose-5P (module M00007, complete in this genome)]
(1) D-Fructose 6-phosphate + D-Glyceraldehyde 3-phosphate <=> D-Erythrose 4-phosphate + D-Xylulose 5-phosphate (R01067, EC 2.2.1.1). Catalysed by transketolase: tkt (RBB77_23040).
(2) D-Erythrose 4-phosphate + D-Fructose 6-phosphate <=> Sedoheptulose 7-phosphate + D-Glyceraldehyde 3-phosphate. Reaction R08575.
(3) Sedoheptulose 7-phosphate + D-Glyceraldehyde 3-phosphate <=> D-Ribose 5-phosphate + D-Xylulose 5-phosphate (R01641, EC 2.2.1.1). Catalysed by transketolase: tkt.
(4) D-Xylulose 5-phosphate <=> D-Ribulose 5-phosphate. D-Ribulose 5-phosphate <=> D-Xylulose 5-phosphate (R01529, EC 5.1.3.1). Catalysed by ribulose-phosphate 3-epimerase: rpe (RBB77_22855).
(5) D-Ribulose 5-phosphate <=> D-Ribose 5-phosphate. D-Ribose 5-phosphate <=> D-Ribulose 5-phosphate (R01056, EC 5.3.1.6). Catalysed by ribose 5-phosphate isomerase A: rpiA (RBB77_07530).

[Citrate cycle, first carbon oxidation, oxaloacetate => 2-oxoglutarate (module M00010, complete in this genome)]
(1) Oxaloacetate + Acetyl-CoA <=> Citrate. Reaction R00351.
(2) Citrate => Isocitrate. Reaction R01325 then R01900 or R01324.
(3) Isocitrate => 2-Oxoglutarate. Isocitrate + NADP+ <=> Oxalosuccinate + NADPH + H+ (R01899, EC 1.1.1.42). Catalysed by isocitrate dehydrogenase: RBB77_16785. Then: Oxalosuccinate <=> 2-Oxoglutarate + CO2 (R00268, EC 1.1.1.42). Catalysed by isocitrate dehydrogenase: RBB77_16785. Alternatively: Isocitrate + NADP+ <=> 2-Oxoglutarate + CO2 + NADPH + H+ (R00267, EC 1.1.1.42). Catalysed by isocitrate dehydrogenase: RBB77_16785. Alternatively: Isocitrate + NAD+ <=> 2-Oxoglutarate + CO2 + NADH + H+ (R00709, EC 1.1.1.41). Catalysed by isocitrate dehydrogenase (NAD+): RBB77_07595.

[CAM (Crassulacean acid metabolism), dark (module M00168, complete in this genome)]
(1) Phosphoenolpyruvate + CO2 => Oxaloacetate. Orthophosphate + Oxaloacetate <=> H2O + Phosphoenolpyruvate + CO2 (R00345, EC 4.1.1.31). Catalysed by phosphoenolpyruvate carboxylase: ppc (RBB77_04905).
(2) Oxaloacetate <=> (S)-Malate. (S)-Malate + NAD+ <=> Oxaloacetate + NADH + H+ (R00342, EC 1.1.1.37). Catalysed by malate dehydrogenase: mdh (RBB77_16780).

[Glycine cleavage system (module M00621, partly present)]
(1) Glycine + Lipoylprotein <=> [Protein]-S8-aminomethyldihydrolipoyllysine + CO2 (R03425, EC 1.4.4.2). Catalysed by glycine cleavage system P protein (glycine dehydrogenase) subunit 1: gcvPA (RBB77_22495).
(2) [Protein]-S8-aminomethyldihydrolipoyllysine + Tetrahydrofolate <=> Dihydrolipoylprotein + 5,10-Methylenetetrahydrofolate + Ammonia (R04125, EC 2.1.2.10). Catalysed by glycine cleavage system T protein (aminomethyltransferase): gcvT (RBB77_22485).
(3) Dihydrolipoylprotein => Lipoylprotein. Dihydrolipoylprotein + NAD+ <=> Lipoylprotein + NADH + H+ (R03815, EC 1.8.1.4). Catalysed by dihydrolipoyl dehydrogenase: lpdA (RBB77_02640).
(4) From the substrate of step 2: Glycine + Tetrahydrofolate => Ammonia + 5,10-Methylenetetrahydrofolate. Glycine + Tetrahydrofolate + NAD+ <=> 5,10-Methylenetetrahydrofolate + Ammonia + CO2 + NADH + H+ (R01221, EC 1.4.1.27). Catalysed by glycine cleavage system P protein (glycine dehydrogenase) subunit 1: gcvPA; dihydrolipoyl dehydrogenase: lpdA; glycine cleavage system T protein (aminomethyltransferase): gcvT; glycine cleavage system H protein: gcvH (RBB77_22490).

[Further reactions]
Acetyl-CoA => Malonyl-CoA. ATP + Acetyl-CoA + HCO3- <=> ADP + Orthophosphate + Malonyl-CoA (R00742, EC 6.4.1.2). Catalysed by acetyl-CoA carboxylase carboxyl transferase subunit beta: accD (RBB77_02400); acetyl-CoA carboxylase biotin carboxyl carrier protein: accB (RBB77_12430).
(R)-Methylmalonyl-CoA <=> Succinyl-CoA (R00833, EC 5.4.99.2). Catalysed by methylmalonyl-CoA mutase, C-terminal domain: RBB77_18355.
Fumarate <=> (S)-Malate. (S)-Malate <=> Fumarate + H2O (R01082, EC 4.2.1.2). Catalysed by fumarate hydratase, class II: fumC (RBB77_00410), fumC (RBB77_12625).
Crotonoyl-CoA <=> (S)-3-Hydroxybutanoyl-CoA. (S)-3-Hydroxybutanoyl-CoA <=> Crotonoyl-CoA + H2O (R03026, EC 4.2.1.150). Catalysed by short-chain-enoyl-CoA hydratase: RBB77_07125.
Succinate <=> Succinyl-CoA. ATP + Succinate + CoA <=> ADP + Orthophosphate + Succinyl-CoA (R00405, EC 6.2.1.5). Catalysed by succinyl-CoA synthetase alpha subunit: sucD (RBB77_20390); succinyl-CoA synthetase beta subunit: sucC (RBB77_20395).
D-Fructose 1,6-bisphosphate => D-Fructose 6-phosphate. D-Fructose 1,6-bisphosphate + H2O <=> D-Fructose 6-phosphate + Orthophosphate (R00762, EC 3.1.3.11). Catalysed by fructose-1,6-bisphosphatase I: fbp (RBB77_08585).
Hydrogen peroxide => Oxygen. 2 Hydrogen peroxide <=> Oxygen + 2 H2O (R00009, EC 1.11.1.6). Catalysed by catalase: RBB77_08830.
Glycine => L-Serine. 5,10-Methylenetetrahydrofolate + Glycine + H2O <=> Tetrahydrofolate + L-Serine (R00945, EC 2.1.2.1). Catalysed by glycine hydroxymethyltransferase: glyA (RBB77_02460).
Acetate <=> Acetyl phosphate. ATP + Acetate <=> ADP + Acetyl phosphate (R00315, EC 2.7.2.1). Catalysed by acetate kinase: RBB77_20810.
Acetate => Acetyl-CoA. ATP + Acetate + CoA <=> AMP + Diphosphate + Acetyl-CoA (R00235, EC 6.2.1.1). Catalysed by acetyl-CoA synthetase: acs (RBB77_17325).
3-Oxopropanoate => Acetyl-CoA. 3-Oxopropanoate + CoA + NAD+ <=> Acetyl-CoA + CO2 + NADH + H+ (R00705, EC 1.2.1.18, 1.2.1.27). Catalysed by malonate-semialdehyde dehydrogenase (acetylating) / methylmalonate-semialdehyde dehydrogenase: RBB77_06170.
3-Oxopropanoate => Acetyl-CoA. 3-Oxopropanoate + CoA + NADP+ <=> Acetyl-CoA + CO2 + NADPH + H+ (R00706, EC 1.2.1.18). Catalysed by malonate-semialdehyde dehydrogenase (acetylating) / methylmalonate-semialdehyde dehydrogenase: RBB77_06170.
(S)-Malate <=> Pyruvate + CO2. (S)-Malate + NADP+ <=> Pyruvate + CO2 + NADPH + H+ (R00216, EC 1.1.1.40). Catalysed by malate dehydrogenase (oxaloacetate-decarboxylating)(NADP+): RBB77_12620.
3-Phospho-D-glycerate => 3-Phosphonooxypyruvate. 3-Phospho-D-glycerate + NAD+ <=> 3-Phosphonooxypyruvate + NADH + H+ (R01513, EC 1.1.1.95). Catalysed by D-3-phosphoglycerate dehydrogenase / 2-oxoglutarate reductase: serA (RBB77_04790).
O-Acetyl-L-serine + Hydrogen sulfide => L-Cysteine. O-Acetyl-L-serine + Hydrogen sulfide <=> L-Cysteine + Acetate (R00897, EC 2.5.1.47). Catalysed by cysteine synthase: RBB77_09500.
Pyruvate => Acetyl-CoA. Pyruvate + CoA + NAD+ <=> Acetyl-CoA + CO2 + NADH + H+ (R00209, EC 1.2.1.104). Catalysed by pyruvate dehydrogenase E1 component subunit alpha: RBB77_11295; pyruvate dehydrogenase E1 component: aceE (RBB77_11300); dihydrolipoyl dehydrogenase: lpdA.
2-Oxoglutarate => Succinyl-CoA. 2-Oxoglutarate + CoA + NAD+ <=> Succinyl-CoA + CO2 + NADH + H+ (R08549, EC 1.2.1.105). Catalysed by dihydrolipoyl dehydrogenase: lpdA.
alpha-D-Glucose 6-phosphate <=> beta-D-Fructose 6-phosphate (R02740, EC 5.3.1.9). Catalysed by glucose-6-phosphate isomerase: pgi.
Formate => CO2. Formate + NAD+ <=> H+ + CO2 + NADH (R00519, EC 1.17.1.9). Catalysed by formate dehydrogenase major subunit: fdhF (RBB77_22740).
Formaldehyde => Formate. Formaldehyde + NAD+ + H2O <=> Formate + NADH + H+ (R00604, EC 1.2.1.46). Catalysed by glutathione-independent formaldehyde dehydrogenase: fdhA (RBB77_16750).
Links beta-D-Glucose and D-Glucono-1,5-lactone. beta-D-Glucose + NAD+ <=> D-Glucono-1,5-lactone + NADH + H+ (R01520, EC 1.1.1.47). Catalysed by glucose 1-dehydrogenase: RBB77_16845.
Links beta-D-Glucose and D-Glucono-1,5-lactone. beta-D-Glucose + NADP+ <=> D-Glucono-1,5-lactone + NADPH + H+ (R01521, EC 1.1.1.47). Catalysed by glucose 1-dehydrogenase: RBB77_16845.

[Modules complete in this genome]
Cysteine biosynthesis, serine => cysteine (M00021)
Citrate cycle, first carbon oxidation, oxaloacetate => 2-oxoglutarate (M00010)
Glycolysis, core module involving three-carbon compounds (M00002)
Pentose phosphate pathway, oxidative phase, glucose-6P => ribulose-5P (M00006)
Glycolysis (Embden-Meyerhof pathway), glucose => pyruvate (M00001)
Pentose phosphate pathway, non-oxidative phase, fructose-6P => ribose-5P (M00007)
CAM (Crassulacean acid metabolism), dark (M00168)
